One subsystem of lane121s003968_megahit (franciscozorrilla/soil_auxo), a genome-scale metabolic model of an organism or community that the file does not name: 5 reactions and 4 genes.
The model file names no subsystems; reactions are grouped by the subsystem or pathway that their identifiers have in BiGG, VMH, KEGG or MetaCyc, so a group may be only a fragment of its pathway.

- AMP + Inorganic triphosphate <=> ADP + Diphosphate in the cytosol. Adenylate kinase (Inorganic triphosphate) (EC 2.7.4.3), encoded by k141_86_flag_1_multi_287_8818_len_58426_53.
- CMP + H2O + H+ => Ammonium + UMP in the cytosol. CMP deaminase (EC 3.5.4.12), encoded by k141_189_flag_1_multi_289_9910_len_386611_178.
- ATP + Ammonium + UTP => ADP + CTP + 2 H+ + Phosphate in the cytosol. CTP synthase  NH3 (EC 6.3.4.2), encoded by k141_146_flag_0_multi_290_9836_len_423401_235.
- 5-Methylcytosine + H2O + H+ => Ammonium + Thymine in the cytosol. 5-Methylcytosine aminohydrolase (EC 3.5.4.1), encoded by k141_144_flag_0_multi_312_8542_len_15165_11.
- DTTP + Nicotinamide adenine dinucleotide <=> DTDP + Nicotinamide adenine dinucleotide phosphate + H+ in the cytosol. NAD kinase dTTP, no gene assigned.

Subsystem: Nucleotide Metabolism